AGORA2 Escherichia coli P0304816 9: Tyrosine metabolism
Organism: Escherichia coli P0304816 9
16 reactions and 16 genes.

- 3-Hydroxyphenylacetate + H+ + NADH + O2 => (3,4-dihydroxyphenyl)acetate + H2O + NAD+ in the cytosol. 3-Hydroxyphenylacetate,NADH:oxygen oxidoreductase (3-hydroxylating) (EC 1.14.13.3), encoded by ECP03048169_RS24135. MetaNetX MNXR15304.
- (3,4-dihydroxyphenyl)acetate + O2 => 5-Carboxymethyl-2-hydroxymuconate semialdehyde + H+ in the cytosol. 3,4-dihydroxyphenylacetate 2,3-dioxygenase (EC 1.13.11.15), encoded by ECP03048169_RS24165. MetaNetX MNXR56777.
- 5-Carboxymethyl-2-hydroxymuconate semialdehyde + H2O + NAD+ => 5-Carboxymethyl-2-hydroxymuconate + 2 H+ + NADH in the cytosol. 4 carboxy 2 hydroxymuconate 6 semialdehyde dehydrogenase (EC 1.1.1.312), encoded by ECP03048169_RS24170. MetaNetX MNXR56603.
- 5-Carboxymethyl-2-hydroxymuconate <=> 5-Carboxy-2-oxohept-3-enedioate in the cytosol. 5 carboxymethyl 2 hydroxymuconate delta isomerase (EC 5.3.3.10), encoded by ECP03048169_RS24160. MetaNetX MNXR81415.
- 5-Carboxy-2-oxohept-3-enedioate + H+ => 2-Hydroxyhepta-2-4-dienedioate + CO2 in the cytosol. 5 carboxy 2 oxohept 3 enedioate decarboxylation (EC 4.1.1.68), encoded by ECP03048169_RS24175. MetaNetX MNXR85217.
- 2-Hydroxyhepta-2-4-dienedioate <=> 2-Oxohept-3-ene-1,7-dioate in the cytosol. 2-hydroxyhepta-2,4-diene-1,7-dioate isomerase (EC 4.1.1.68), encoded by ECP03048169_RS24175. MetaNetX MNXR85184.
- 2-Oxohept-3-ene-1,7-dioate + H2O => 2,4-Dihydroxyhept-2-enedioate in the cytosol. 2-oxo-hept-3-ene-1,7-dioate hydratase (EC 4.2.1.-), encoded by ECP03048169_RS24155. MetaNetX MNXR83522.
- 2,4-Dihydroxyhept-2-enedioate => Pyruvate + Succinic semialdehyde in the cytosol. 2,4-dihydroxyhept-2-ene-1,7-dioic acid aldolase (EC 4.1.2.52), encoded by ECP03048169_RS24150. MetaNetX MNXR59271.
- 4-hydroxyphenylacetate + H+ + NADH + O2 => (3,4-dihydroxyphenyl)acetate + H2O + NAD+ in the cytosol. 4-hydroxyphenylacetate,nadh[c]:oxygen oxidoreductase (3-hydroxylating) (EC 1.14.13.3), encoded by ECP03048169_RS24135. MetaNetX MNXR72011.
- L-Arogenate + NAD+ <=> CO2 + NADH + L-tyrosine in the cytosol. Arogenate dehydrogenase (NAD+) (EC 1.3.1.43), encoded by 1116185.3.2752_10_23.peg. MetaNetX MNXR7251.
- S-Adenosyl-L-methionine + NADPH + L-tyrosine <=> 5-Deoxyadenosine + H+ + Iminoglycine + L-methionine + NADP+ + p-Cresol in the cytosol. 2-iminoacetate synthase, encoded by 1116185.3.4291.peg.
- 2-Oxoglutarate + L-tyrosine <=> 3-(4-hydroxyphenyl)pyruvate + L-glutamate in the cytosol. Tyrosine Transaminase (EC 2.6.1.1, 2.6.1.5, 2.6.1.57, 2.6.1.9), encoded by 1116185.3.1059_21.peg or 1116185.3.2200_20.peg or 1116185.3.4363_16.peg or 1116185.3.4730_21.peg. KEGG R00734; MetaNetX MNXR105000.
- 3-(4-hydroxyphenyl)pyruvate + O2 => CO2 + homogentisate in the cytosol. 4-Hydroxyphenylpyruvate:Oxygen Oxidoreductase (EC 1.13.11.27), encoded by ECP03048169_RS23050. Rhea 16192; KEGG R02521; MetaNetX MNXR94843.
- NAD+ + Prephenate => 3-(4-hydroxyphenyl)pyruvate + CO2 + NADH in the cytosol. prephenate dehydrogenase (EC 1.3.1.12), encoded by 1116185.3.2752_10_23.peg. MetaNetX MNXR4402.
- NADP+ + Prephenate => 3-(4-hydroxyphenyl)pyruvate + CO2 + NADPH in the cytosol. PrephenateNADP+ oxidoreductase(decarboxylating) (EC 1.3.1.13), encoded by ECP03048169_RS14100. MetaNetX MNXR4403.
- H2O + O2 + Tyramine => (4-hydroxyphenyl)acetaldehyde + Hydrogen peroxide + Ammonium in the cytosol. Tyramine:Oxygen Oxidoreductase (Deaminating) (Flavin-Containing) (Cytosol) (EC 1.4.3.21, 1.4.3.4, 1.4.9.2, 1.4.99.4), encoded by ECP03048169_RS08380. KEGG R02382; MetaNetX MNXR104996.

Genes: 1116185.3.4291.peg, ECP03048169_RS23050, ECP03048169_RS24135, ECP03048169_RS24170, ECP03048169_RS24175, ECP03048169_RS24160, ECP03048169_RS24150, ECP03048169_RS24165, 1116185.3.2752_10_23.peg, ECP03048169_RS24155, ECP03048169_RS14100, ECP03048169_RS08380, 1116185.3.1059_21.peg, 1116185.3.2200_20.peg, 1116185.3.4363_16.peg, 1116185.3.4730_21.peg